Membrane Lipid Metabolism in an organism or community that the file does not name
Subsystem of SRR9220769.asm1 (Gibbons-Lab/2021_microbiome_course_data), a genome-scale metabolic model of an organism or community that the file does not name. It holds 25 reactions and 10 genes.
The model file names no subsystems; reactions are grouped by the subsystem or pathway that their identifiers have in BiGG, VMH, KEGG or MetaCyc, so a group may be only a fragment of its pathway.

1. Acetyl-CoA acyltransferase (hexadecanoyl-CoA), (r)
   3-Oxooctadecanoyl-CoA + CoA <=> Acetyl-CoA + Palmitoyl-CoA (n-C16:0CoA)  (cytosol)
   Genes: k141_39_46
   Rhea 35279, 35280; MetaNetX MNXR95204

2. Acetyl-CoA C-acetyltransferase, EC 2.3.1.9
   2 Acetyl-CoA <=> Acetoacetyl-CoA + CoA  (cytosol)
   Genes: k141_39_46
   Rhea 21036, 21037; KEGG R00238; MetaNetX MNXR95194

3. 3-hydroxyacyl-CoA dehydrogenase (acetoacetyl-CoA), EC 1.1.1.35
   Acetoacetyl-CoA + H+ + NADH <=> (S)-3-Hydroxybutanoyl-CoA + NAD+  (cytosol)
   Genes: k141_43_40
   Rhea 30799, 30800; KEGG R01975; MetaNetX MNXR100541

4. 3-hydroxyacyl-CoA dehydratase (3-hydroxybutanoyl-CoA), EC 4.2.1.150, 4.2.1.17, 4.2.1.55
   (S)-3-Hydroxybutanoyl-CoA <=> Crotonoyl-CoA + H2O  (cytosol)
   Genes: k141_12_188
   Rhea 26558, 26559; KEGG R03026; MetaNetX MNXR97883

5. Acetyl-CoA C-acyltransferase (butanoyl-CoA) (r), EC 2.3.1.16, 2.3.1.9
   Acetyl-CoA + Butanoyl-CoA <=> 3-Oxohexanoyl-CoA + CoA  (cytosol)
   Genes: k141_39_46
   Rhea 31111, 31112; KEGG R01177; MetaNetX MNXR95196

6. Acetyl-CoA C-acyltransferase (hexanoyl-CoA) (r), EC 2.3.1.9
   Acetyl-CoA + Hexanoyl-CoA (n-C6:0CoA) <=> 3-Oxooctanoyl-CoA + CoA  (cytosol)
   Genes: k141_39_46
   MetaNetX MNXR95197

7. Acetyl-CoA C-acyltransferase (octanoyl-CoA) (r), EC 2.3.1.16, 2.3.1.9
   Acetyl-CoA + Octanoyl-CoA (n-C8:0CoA) <=> 3-Oxodecanoyl-CoA + CoA  (cytosol)
   Genes: k141_39_46
   Rhea 31087, 31088; KEGG R03778; MetaNetX MNXR95198

8. Acetyl-CoA C-acyltransferase (decanoyl-CoA) (r), EC 2.3.1.9
   Acetyl-CoA + Decanoyl-CoA (n-C10:0CoA) <=> 3-Oxododecanoyl-CoA + CoA  (cytosol)
   Genes: k141_39_46
   MetaNetX MNXR95199

9. Acetyl-CoA C-acyltransferase (dodecanoyl-CoA) (r), EC 2.3.1.16, 2.3.1.9
   Acetyl-CoA + Dodecanoyl-CoA (n-C12:0CoA) <=> 3-Oxotetradecanoyl-CoA + CoA  (cytosol)
   Genes: k141_39_46
   Rhea 31091, 31092; KEGG R03858; MetaNetX MNXR95201

10. Acetyl-CoA C-acyltransferase (tetradecanoyl-CoA) (r), EC 2.3.1.155, 2.3.1.16, 2.3.1.9
   Acetyl-CoA + Tetradecanoyl-CoA (n-C14:0CoA) <=> 3-Oxohexadecanoyl-CoA + CoA  (cytosol)
   Genes: k141_39_46
   Rhea 18161, 18162; KEGG R03991; MetaNetX MNXR95203

11. Acetyl-CoA carboxylase, EC 6.4.1.2
   Acetyl-CoA + ATP + Bicarbonate => ADP + H+ + Malonyl CoA + Phosphate  (cytosol)
   Genes: k141_26_119 or k141_7_38 or k141_7_39 or k141_7_40 or (k141_7_38 and k141_7_39) or (k141_7_38 and k141_7_40) or (k141_7_36 and k141_7_38 and k141_7_39 and k141_7_40) or (k141_26_119 and k141_7_36 and k141_7_38 and k141_7_39 and k141_7_40)
   Rhea 11308, 11309; KEGG R00742; MetaNetX MNXR95219

12. Malonyl-CoA-ACP transacylase, EC 2.3.1.-, 2.3.1.0, 2.3.1.39, 2.3.1.85, 2.3.1.86
   Acyl carrier protein + Malonyl CoA <=> CoA + Malonyl-[acyl-carrier protein]  (cytosol)
   Genes: k141_43_72 or k141_7_33 or (k141_43_72 and k141_7_33)
   KEGG R01626; MetaNetX MNXR101421

13. Acetyl-CoA C-acyltransferase (3-oxovaleryl-CoA)
   Acetyl-CoA + Propanoyl-CoA <=> 3-Ocopentanoyl-CoA + CoA  (cytosol)
   Genes: k141_39_46
   MetaNetX MNXR105195

14. 3-hydroxyacyl-CoA dehydrogenase (3-hydroxyacyl-CoA dehydrogenase (3-oxovaleryl-CoA))
   3-Ocopentanoyl-CoA + H+ + NADH <=> 3-Hydroxypentoyl-CoA + NAD+  (cytosol)
   MetaNetX MNXR100745

15. 3-hydroxyacyl-CoA dehydratase (3-hydroxypentanoyl-CoA)
   3-Hydroxypentoyl-CoA <=> H2O + Pent-2-enoyl-CoA  (cytosol)
   Genes: k141_12_188
   MetaNetX MNXR105198

16. 3-cis-2-trans-enoyl-CoA isomerase, EC 5.3.3.8
   Tetradecenoyl-CoA (n-C14:1CoA) <=> Trans-Tetradec-2-enoyl-CoA  (cytosol)
   Genes: k141_12_188
   MetaNetX MNXR96940

17. 3-hydroxyacyl-CoA dehydratase (3-hydroxytetradecanoyl-CoA), EC 4.2.1.17, 4.2.1.74
   (S)-3-Hydroxytetradecanoyl-CoA <=> H2O + Trans-Tetradec-2-enoyl-CoA  (cytosol)
   Genes: k141_12_188
   Rhea 31171, 31172; KEGG R04740; MetaNetX MNXR97891

18. 3-cis-2-trans-enoyl-CoA isomerase, EC 5.3.3.8
   Hexadecenoyl-CoA (n-C16:1CoA) <=> Trans-Hexadec-2-enoyl-CoA  (cytosol)
   Genes: k141_12_188
   MetaNetX MNXR96941

19. 3-hydroxyacyl-CoA dehydratase (3-hydroxyhexadecanoyl-CoA), EC 4.2.1.17, 4.2.1.74
   (S)-3-Hydroxyhexadecanoyl-CoA <=> H2O + Trans-Hexadec-2-enoyl-CoA  (cytosol)
   Genes: k141_12_188
   Rhea 31163, 31164; KEGG R04738; MetaNetX MNXR97892

20. 3-cis-2-trans-enoyl-CoA isomerase, EC 5.3.3.8
   Octadecenoyl-CoA (n-C18:1CoA) <=> Trans-Octadec-2-enoyl-CoA  (cytosol)
   Genes: k141_12_188
   MetaNetX MNXR96942

21. 3-hydroxyacyl-CoA dehydratase (3-hydroxyoctadecanoyl-CoA), EC 4.2.1.134, 4.2.1.17
   (S)-3-Hydroxyoctadecanoyl-CoA <=> H2O + Trans-Octadec-2-enoyl-CoA  (cytosol)
   Genes: k141_12_188
   MetaNetX MNXR97893

22. 3-hydroxyacyl-CoA dehydratase (3-hydroxyhexanoyl-CoA), EC 4.2.1.17, 4.2.1.74
   (S)-3-Hydroxyhexanoyl-CoA <=> H2O + Trans-Hex-2-enoyl-CoA  (cytosol)
   Genes: k141_12_188
   Rhea 30547, 30548; KEGG R04749; MetaNetX MNXR97886

23. 3-hydroxyacyl-CoA dehydratase (3-hydroxyoctanoyl-CoA), EC 4.2.1.17, 4.2.1.74
   (S)-3-Hydroxyoctanoyl-CoA <=> H2O + Trans-Oct-2-enoyl-CoA  (cytosol)
   Genes: k141_12_188
   Rhea 31199, 31200; KEGG R04746; MetaNetX MNXR97888

24. 3-hydroxyacyl-CoA dehydratase (3-hydroxydecanoyl-CoA), EC 4.2.1.17, 4.2.1.74
   (S)-3-Hydroxydecanoyl-CoA <=> Trans-Dec-2-enoyl-CoA + H2O  (cytosol)
   Genes: k141_12_188
   Rhea 31191, 31192; KEGG R04744; MetaNetX MNXR97889

25. 3-hydroxyacyl-CoA dehydratase (3-hydroxydodecanoyl-CoA), EC 4.2.1.17, 4.2.1.74
   (S)-3-Hydroxydodecanoyl-CoA <=> Trans-Dodec-2-enoyl-CoA + H2O  (cytosol)
   Genes: k141_12_188
   Rhea 31075, 31076; KEGG R04170; MetaNetX MNXR97890